metacyc:L-tyrosine biosynthesis I in Pseudomonas putida KT2440
Subsystem of Pseudomonas putida KT2440 (brsynth/rptools), a genome-scale metabolic model of Pseudomonas putida KT2440. It holds 3 reactions and 4 genes.

1. RE7186160, EC 5.4.99.5
   chorismate -> prephenate  (cytoplasm)
   Genes: Q88M06_PSEPK

2. R5EDF42A7, EC 1.3.1.12
   prephenate + NAD(+) -> NADH + CO2 + 3-(4-hydroxyphenyl)pyruvate  (cytoplasm)
   Genes: Q88M05_PSEPK

3. R7F0E3AF7, EC 2.6.1.1, 2.6.1.5, 2.6.1.57, 2.6.1.9
   3-(4-hydroxyphenyl)pyruvate + L-glutamate <-> 2-oxoglutarate + L-tyrosine  (cytoplasm)
   Genes: Q88GX7_PSEPK or Q88LG1_PSEPK

Genes: Q88M05_PSEPK, Q88GX7_PSEPK, Q88LG1_PSEPK, Q88M06_PSEPK